Enterococcus_faecalis_ATCC_19433_SEED_model (Waschina/gapseqEval): D-Glutamine and D-glutamate metabolism
Organism: Enterococcus faecalis ATCC 19433 = NBRC 100480
4 reactions and 3 genes.
The model file names no subsystems; reactions are grouped by the subsystem or pathway that their identifiers have in BiGG, VMH, KEGG or MetaCyc, so a group may be only a fragment of its pathway.

reaction | equation | compartment | EC | gene rule | PMID
rxn00193_c0: glutamate racemase | L-Glutamate ⇌ D-Glutamate | cytosol_0 | 5.1.1.3 | fig|1169286.3.peg.988 or fig|1169286.3.peg.397 | -
rxn01157_c0: D glutamate hydro lyase cyclizing 5 oxo D proline forming | D-Glutamate ⇌ H2O + 5-Oxo-D-proline | cytosol_0 | 4.2.1.48 | fig|1169286.3.peg.1364 | -
rxn02008_c0: UDP-N-acetylmuramoyl-L-alanine:D-glutamate ligase(ADP-forming) | D-Glutamate + UDP-N-acetylmuramoyl-L-alanine + ATP → ADP + H+ + UDP-N-acetylmuramoyl-L-alanyl-D-glutamate + Phosphate | cytosol_0 | 6.3.2.9 | unknown gene | -
rxn02286_c0: UDP-N-acetylmuramate:L-alanine ligase (ADP-forming) | L-Alanine + ATP + UDP-MurNAc → Phosphate + H+ + ADP + UDP-N-acetylmuramoyl-L-alanine | cytosol_0 | 6.3.2.8 | unknown gene | -

Genes: fig|1169286.3.peg.1364, fig|1169286.3.peg.988, fig|1169286.3.peg.397